Nucleotide metabolism - Sanguibacter sp. HDW7
KEGG pathway sanw01232
Organism: Sanguibacter sp. HDW7 (Prokaryotes > Bacteria > Actinomycetota > Sanguibacter)
Derived from the reference map by orthology, which does not show that the pathway is active here.
Class: Pathway map

Deoxyribonucleotide biosynthesis, ADP/GDP/CDP/UDP => dATP/dGTP/dCTP/dUTP (module M00053, complete in this genome)
1. ADP => dADP. dADP + Thioredoxin disulfide + H2O <=> Thioredoxin + ADP (R02017, EC 1.17.4.1). Catalysed by ribonucleoside-diphosphate reductase alpha chain: nrdE (G7063_10405); ribonucleoside-diphosphate reductase beta chain: nrdF (G7063_10395).
2. dADP <=> dATP. ATP + dADP <=> ADP + dATP (R01137, EC 2.7.4.6). Catalysed by nucleoside-diphosphate kinase: ndk (G7063_05905).
3. New starting compound: GDP => dGDP. dGDP + Thioredoxin disulfide + H2O <=> GDP + Thioredoxin (R02019, EC 1.17.4.1). Catalysed by ribonucleoside-diphosphate reductase alpha chain: nrdE; ribonucleoside-diphosphate reductase beta chain: nrdF.
4. dGDP <=> dGTP. ATP + dGDP <=> ADP + dGTP (R01857, EC 2.7.4.6). Catalysed by nucleoside-diphosphate kinase: ndk.
5. New starting compound: CDP => dCDP. dCDP + Thioredoxin disulfide + H2O <=> Thioredoxin + CDP (R02024, EC 1.17.4.1). Catalysed by ribonucleoside-diphosphate reductase alpha chain: nrdE; ribonucleoside-diphosphate reductase beta chain: nrdF.
6. dCDP <=> dCTP. ATP + dCDP <=> ADP + dCTP (R02326, EC 2.7.4.6). Catalysed by nucleoside-diphosphate kinase: ndk.
7. New starting compound: UDP <=> dUDP. dUDP + Thioredoxin disulfide + H2O <=> Thioredoxin + UDP (R02018, EC 1.17.4.1). Catalysed by ribonucleoside-diphosphate reductase alpha chain: nrdE; ribonucleoside-diphosphate reductase beta chain: nrdF.
8. dUDP <=> dUTP. ATP + dUDP <=> ADP + dUTP (R02331, EC 2.7.4.6). Catalysed by nucleoside-diphosphate kinase: ndk.

Pyrimidine deoxyribonucleotide biosynthesis, UDP => dTTP (module M00938, complete in this genome)
1. UDP <=> dUDP. Reaction R02018 (nrdE, nrdF), as in step 7 of module M00053.
2. dUDP <=> dUTP. Reaction R02331 (ndk), as in step 8 of module M00053.
3. dUTP => dUMP. dUTP + H2O <=> dUMP + Diphosphate (R02100, EC 3.6.1.23). Catalysed by dUTP diphosphatase: dut (G7063_08520).
4. dUMP => dTMP. dUMP + 5,10-Methylenetetrahydrofolate <=> Dihydrofolate + dTMP (R02101, EC 2.1.1.45). Catalysed by thymidylate synthase: G7063_06200.
5. dTMP => dTDP. ATP + dTMP <=> ADP + dTDP (R02094, EC 2.7.4.9). Catalysed by dTMP kinase: tmk (G7063_12985).
6. dTDP <=> dTTP. ATP + dTDP <=> ADP + dTTP (R02093, EC 2.7.4.6). Catalysed by nucleoside-diphosphate kinase: ndk.

Guanine ribonucleotide biosynthesis, IMP => GDP,GTP (module M00050, complete in this genome)
1. IMP => Xanthosine 5'-phosphate. IMP + NAD+ + H2O <=> Xanthosine 5'-phosphate + NADH + H+ (R01130, EC 1.1.1.205). Catalysed by IMP dehydrogenase: guaB (G7063_03440), G7063_03500.
2. Xanthosine 5'-phosphate => GMP. ATP + Xanthosine 5'-phosphate + Ammonia <=> AMP + Diphosphate + GMP (R01230, EC 6.3.5.2). Catalysed by GMP synthase (glutamine-hydrolysing): G7063_00815, guaA (G7063_03555). Alternatively: ATP + Xanthosine 5'-phosphate + L-Glutamine + H2O <=> AMP + Diphosphate + GMP + L-Glutamate (R01231, EC 6.3.5.2). Catalysed by GMP synthase (glutamine-hydrolysing): G7063_00815, guaA.
3. GMP <=> GDP. ATP + GMP <=> ADP + GDP (R00332, EC 2.7.4.8). Catalysed by guanylate kinase: gmk (G7063_07905).
4. GDP <=> GTP. ATP + GDP <=> ADP + GTP (R00330, EC 2.7.4.6). Catalysed by nucleoside-diphosphate kinase: ndk.

Pyrimidine ribonucleotide biosynthesis, UMP => UDP/UTP,CDP/CTP (module M00052, complete in this genome)
1. UMP <=> UDP. ATP + UMP <=> ADP + UDP (R00158, EC 2.7.4.22). Catalysed by uridylate kinase: G7063_06040.
2. UDP <=> UTP. ATP + UDP <=> ADP + UTP (R00156, EC 2.7.4.6). Catalysed by nucleoside-diphosphate kinase: ndk.
3. UTP => CTP. ATP + UTP + Ammonia <=> ADP + Orthophosphate + CTP (R00571, EC 6.3.4.2). Catalysed by CTP synthase: G7063_06850. Alternatively: ATP + UTP + L-Glutamine + H2O <=> ADP + Orthophosphate + CTP + L-Glutamate (R00573, EC 6.3.4.2). Catalysed by CTP synthase: G7063_06850.
4. CTP <=> CDP. ATP + CDP <=> ADP + CTP (R00570, EC 2.7.4.6). Catalysed by nucleoside-diphosphate kinase: ndk.

Adenine ribonucleotide biosynthesis, IMP => ADP,ATP (module M00049, complete in this genome)
1. IMP => N6-(1,2-Dicarboxyethyl)-AMP. GTP + IMP + L-Aspartate <=> GDP + Orthophosphate + N6-(1,2-Dicarboxyethyl)-AMP (R01135, EC 6.3.4.4). Catalysed by adenylosuccinate synthase: G7063_13700.
2. N6-(1,2-Dicarboxyethyl)-AMP => AMP. N6-(1,2-Dicarboxyethyl)-AMP <=> Fumarate + AMP (R01083, EC 4.3.2.2). Catalysed by adenylosuccinate lyase: purB (G7063_14050).
3. AMP <=> ADP. ATP + AMP <=> 2 ADP (R00127, EC 2.7.4.3). Catalysed by adenylate kinase: G7063_03255.
4. ADP <=> ATP. ATP + NDP <=> ADP + Nucleoside triphosphate (R00331, EC 2.7.4.6). Catalysed by nucleoside-diphosphate kinase: ndk.

Adenine ribonucleotide degradation, AMP => Urate (module M00958, partly present)
1. AMP => IMP. Reaction R00181. No gene is listed for this step.
2. IMP => Inosine. IMP + H2O <=> Inosine + Orthophosphate (R01126, EC 3.1.3.5). Catalysed by 5'-nucleotidase: G7063_03775; 5'-nucleotidase: G7063_13750; 5'/3'-nucleotidase: G7063_02065.
3. From the substrate of step 1: AMP => Adenosine. AMP + H2O <=> Adenosine + Orthophosphate (R00183, EC 3.1.3.5). Catalysed by 5'-nucleotidase: G7063_03775; 5'-nucleotidase: G7063_13750; 5'/3'-nucleotidase: G7063_02065.
4. Adenosine => Inosine. Adenosine + H2O <=> Inosine + Ammonia (R01560, EC 3.5.4.4). Catalysed by adenosine deaminase: G7063_02970, G7063_04330; purine-nucleoside/S-methyl-5'-thioadenosine phosphorylase / adenosine deaminase: pgeF (G7063_06505).
5. Inosine <=> Hypoxanthine. Inosine + Orthophosphate <=> Hypoxanthine + alpha-D-Ribose 1-phosphate (R01863, EC 2.4.2.1). Catalysed by purine-nucleoside phosphorylase: G7063_04370; purine-nucleoside/S-methyl-5'-thioadenosine phosphorylase / adenosine deaminase: pgeF.
6. Hypoxanthine => Xanthine. Reaction R01768 or R01769. No gene is listed for this step.
7. Xanthine => Urate. Reaction R02103 or R02107. No gene is listed for this step.

Guanine ribonucleotide degradation, GMP => Urate (module M00959, partly present)
1. GMP => Guanosine. GMP + H2O <=> Guanosine + Orthophosphate (R01227, EC 3.1.3.5). Catalysed by 5'-nucleotidase: G7063_03775; 5'-nucleotidase: G7063_13750; 5'/3'-nucleotidase: G7063_02065.
2. Guanosine <=> Guanine. Guanosine + Orthophosphate <=> Guanine + alpha-D-Ribose 1-phosphate (R02147, EC 2.4.2.1). Catalysed by purine-nucleoside phosphorylase: G7063_04370; purine-nucleoside/S-methyl-5'-thioadenosine phosphorylase / adenosine deaminase: pgeF.
3. Guanine => Xanthine. Reaction R01676. No gene is listed for this step.
4. Xanthine => Urate. Reaction R02103 or R02107. No gene is listed for this step.

Further reactions
- Adenine <=> AMP. AMP + Diphosphate <=> Adenine + 5-Phospho-alpha-D-ribose 1-diphosphate (R00190, EC 2.4.2.7). Catalysed by adenine phosphoribosyltransferase: G7063_08135.
- Hypoxanthine => IMP. IMP + Diphosphate <=> Hypoxanthine + 5-Phospho-alpha-D-ribose 1-diphosphate (R01132, EC 2.4.2.8). Catalysed by hypoxanthine phosphoribosyltransferase: hpt (G7063_12815).
- GMP => IMP. IMP + Ammonia + NADP+ <=> GMP + NADPH + H+ (R01134, EC 1.7.1.7). Catalysed by GMP reductase: G7063_08445.
- dGTP => Deoxyguanosine. dGTP + H2O <=> Deoxyguanosine + Triphosphate (R01856, EC 3.1.5.1). Catalysed by dGTPase: G7063_09260.
- dGMP => Deoxyguanosine. dGMP + H2O <=> Deoxyguanosine + Orthophosphate (R01968, EC 3.1.3.5). Catalysed by 5'-nucleotidase: G7063_03775; 5'-nucleotidase: G7063_13750; 5'/3'-nucleotidase: G7063_02065.
- Deoxyguanosine <=> Guanine. Deoxyguanosine + Orthophosphate <=> Guanine + 2-Deoxy-D-ribose 1-phosphate (R01969, EC 2.4.2.1). Catalysed by purine-nucleoside phosphorylase: G7063_04370.
- Guanine => GMP. GMP + Diphosphate <=> Guanine + 5-Phospho-alpha-D-ribose 1-diphosphate (R01229, EC 2.4.2.8). Catalysed by hypoxanthine phosphoribosyltransferase: hpt.
- dGMP <=> dGDP. ATP + dGMP <=> ADP + dGDP (R02090, EC 2.7.4.8). Catalysed by guanylate kinase: gmk.
- Uracil => UMP. UMP + Diphosphate <=> Uracil + 5-Phospho-alpha-D-ribose 1-diphosphate (R00966, EC 2.4.2.9). Catalysed by uracil phosphoribosyltransferase: upp (G7063_01090); pyrimidine operon attenuation protein / uracil phosphoribosyltransferase: pyrR (G7063_07945).
- UMP => Uridine. UMP + H2O <=> Uridine + Orthophosphate (R00963, EC 3.1.3.5). Catalysed by 5'-nucleotidase: G7063_03775; 5'-nucleotidase: G7063_13750; 5'/3'-nucleotidase: G7063_02065.
- CMP => Cytidine. CMP + H2O <=> Cytidine + Orthophosphate (R00511, EC 3.1.3.5). Catalysed by 5'-nucleotidase: G7063_03775; 5'-nucleotidase: G7063_13750; 5'/3'-nucleotidase: G7063_02065.
- CMP <=> CDP. ATP + CMP <=> ADP + CDP (R00512, EC 2.7.4.25). Catalysed by CMP/dCMP kinase: cmk (G7063_07480).
- Cytidine => Uridine. Cytidine + H2O <=> Uridine + Ammonia (R01878, EC 3.5.4.5). Catalysed by cytidine deaminase: G7063_04275.
- dUMP => dUDP. ATP + dUMP <=> ADP + dUDP (R02098, EC 2.7.4.9). Catalysed by dTMP kinase: tmk.
- dUMP => Deoxyuridine. dUMP + H2O <=> Deoxyuridine + Orthophosphate (R02102, EC 3.1.3.5). Catalysed by 5'-nucleotidase: G7063_03775; 5'-nucleotidase: G7063_13750; 5'/3'-nucleotidase: G7063_02065.
- Deoxyuridine => dUMP. ATP + Deoxyuridine <=> ADP + dUMP (R02099, EC 2.7.1.21). Catalysed by thymidine kinase: G7063_00205, G7063_02815.
- dCMP => Deoxycytidine. dCMP + H2O <=> Deoxycytidine + Orthophosphate (R01664, EC 3.1.3.5). Catalysed by 5'-nucleotidase: G7063_03775; 5'-nucleotidase: G7063_13750; 5'/3'-nucleotidase: G7063_02065.
- dCMP <=> dCDP. ATP + dCMP <=> ADP + dCDP (R01665, EC 2.7.4.25). Catalysed by CMP/dCMP kinase: cmk.
- Deoxycytidine => Deoxyuridine. Deoxycytidine + H2O <=> Deoxyuridine + Ammonia (R02485, EC 3.5.4.5). Catalysed by cytidine deaminase: G7063_04275.
- dCTP => dUTP. dCTP + H2O <=> dUTP + Ammonia (R02325, EC 3.5.4.13). Catalysed by dCTP deaminase: G7063_13885.
- dTMP => Thymidine. dTMP + H2O <=> Thymidine + Orthophosphate (R01569, EC 3.1.3.5). Catalysed by 5'-nucleotidase: G7063_03775; 5'-nucleotidase: G7063_13750; 5'/3'-nucleotidase: G7063_02065.
- Thymidine => dTMP. ATP + Thymidine <=> ADP + dTMP (R01567, EC 2.7.1.21). Catalysed by thymidine kinase: G7063_00205, G7063_02815.
- Thymidine <=> Thymine. Thymidine + Orthophosphate <=> Thymine + 2-Deoxy-D-ribose 1-phosphate (R01570, EC 2.4.2.4). Catalysed by thymidine phosphorylase: G7063_04280.
- dTTP => dTMP. dTTP + H2O <=> dTMP + Diphosphate (R11323, EC 3.6.1.-). Catalysed by nucleoside triphosphate pyrophosphatase: G7063_04425.
- Adenosine <=> Adenine. Adenosine + Orthophosphate <=> Adenine + alpha-D-Ribose 1-phosphate (R01561, EC 2.4.2.1). Catalysed by purine-nucleoside phosphorylase: G7063_04370; purine-nucleoside/S-methyl-5'-thioadenosine phosphorylase / adenosine deaminase: pgeF.
- Xanthine => Xanthosine 5'-phosphate. Xanthosine 5'-phosphate + Diphosphate <=> Xanthine + 5-Phospho-alpha-D-ribose 1-diphosphate (R02142, EC 2.4.2.8). Catalysed by hypoxanthine phosphoribosyltransferase: hpt.
- Xanthosine 5'-phosphate => Xanthosine. Xanthosine 5'-phosphate + H2O <=> Xanthosine + Orthophosphate (R02719, EC 3.1.3.5). Catalysed by 5'-nucleotidase: G7063_03775; 5'-nucleotidase: G7063_13750; 5'/3'-nucleotidase: G7063_02065.
- Xanthosine <=> Xanthine. Xanthosine + Orthophosphate <=> Xanthine + alpha-D-Ribose 1-phosphate (R02297, EC 2.4.2.1). Catalysed by purine-nucleoside phosphorylase: G7063_04370.
- ATP => dATP. ATP + Formate <=> dATP + CO2 + H2O (R11634, EC 1.1.98.6). Catalysed by ribonucleoside-triphosphate reductase (formate): nrdD (G7063_01650).
- GTP => dGTP. GTP + Formate <=> dGTP + CO2 + H2O (R11633, EC 1.1.98.6). Catalysed by ribonucleoside-triphosphate reductase (formate): nrdD.
- UTP => UMP. UTP + H2O <=> UMP + Diphosphate (R00662, EC 3.6.1.-). Catalysed by nucleoside triphosphate pyrophosphatase: G7063_04425.
- UTP => dUTP. UTP + Formate <=> dUTP + CO2 + H2O (R11635, EC 1.1.98.6). Catalysed by ribonucleoside-triphosphate reductase (formate): nrdD.
- CTP => CMP. CTP + H2O <=> CMP + Diphosphate (R00515, EC 3.6.1.-). Catalysed by nucleoside triphosphate pyrophosphatase: G7063_04425.
- CTP => dCTP. CTP + Formate <=> dCTP + CO2 + H2O (R11636, EC 1.1.98.6). Catalysed by ribonucleoside-triphosphate reductase (formate): nrdD.
- XTP => Xanthosine 5'-phosphate. XTP + H2O <=> Xanthosine 5'-phosphate + Diphosphate (R02720, EC 3.6.1.66). Catalysed by XTP/dITP diphosphohydrolase: rdgB (G7063_05105).
- dIDP <=> dITP. ATP + dIDP <=> ADP + dITP (R03530, EC 2.7.4.6). Catalysed by nucleoside-diphosphate kinase: ndk.
- dITP => 2'-Deoxyinosine 5'-phosphate. dITP + H2O <=> 2'-Deoxyinosine 5'-phosphate + Diphosphate (R03531, EC 3.6.1.66). Catalysed by XTP/dITP diphosphohydrolase: rdgB.
- 2'-Deoxyinosine 5'-phosphate => Deoxyinosine. 2'-Deoxyinosine 5'-phosphate + H2O <=> Deoxyinosine + Orthophosphate (R12958, EC 3.1.3.5). Catalysed by 5'-nucleotidase: G7063_03775; 5'-nucleotidase: G7063_13750; 5'/3'-nucleotidase: G7063_02065.
- Deoxyinosine <=> Hypoxanthine. Deoxyinosine + Orthophosphate <=> Hypoxanthine + 2-Deoxy-D-ribose 1-phosphate (R02748, EC 2.4.2.1). Catalysed by purine-nucleoside phosphorylase: G7063_04370.
- IDP <=> ITP. ATP + IDP <=> ADP + ITP (R00722, EC 2.7.4.6). Catalysed by nucleoside-diphosphate kinase: ndk.
- dAMP <=> dADP. ATP + dAMP <=> ADP + dADP (R01547, EC 2.7.4.3). Catalysed by adenylate kinase: G7063_03255.
- dAMP => Deoxyadenosine. dAMP + H2O <=> Deoxyadenosine + Orthophosphate (R02088, EC 3.1.3.5). Catalysed by 5'-nucleotidase: G7063_03775; 5'-nucleotidase: G7063_13750; 5'/3'-nucleotidase: G7063_02065.
- Deoxyadenosine => Deoxyinosine. Deoxyadenosine + H2O <=> Deoxyinosine + Ammonia (R02556, EC 3.5.4.4). Catalysed by adenosine deaminase: G7063_02970, G7063_04330.
- Deoxyadenosine <=> Adenine. Deoxyadenosine + Orthophosphate <=> Adenine + 2-Deoxy-D-ribose 1-phosphate (R02557, EC 2.4.2.1). Catalysed by purine-nucleoside phosphorylase: G7063_04370.

Modules complete in this genome
- Adenine ribonucleotide biosynthesis, IMP => ADP,ATP (M00049)
- Guanine ribonucleotide biosynthesis, IMP => GDP,GTP (M00050)
- Pyrimidine ribonucleotide biosynthesis, UMP => UDP/UTP,CDP/CTP (M00052)
- Deoxyribonucleotide biosynthesis, ADP/GDP/CDP/UDP => dATP/dGTP/dCTP/dUTP (M00053)
- Pyrimidine deoxyribonucleotide biosynthesis, UDP => dTTP (M00938)
